# Terpenoid backbone biosynthesis - Borreliella garinii NMJW1
KEGG pathway bgn00900
Organism: Borreliella garinii NMJW1 (Prokaryotes > Bacteria > Spirochaetota > Borreliella)
Derived from the reference map by orthology, which does not show that the pathway is active here.
Class: Metabolism > Metabolism of terpenoids and polyketides

Terpenoids, also known as isoprenoids, are a large class of natural products consisting of isoprene (C5) units. There are two biosynthetic pathways, the mevalonate pathway and the non-mevalonate pathway or the MEP/DOXP pathway, for the terpenoid building blocks: isopentenyl diphosphate (IPP) and dimethylallyl diphosphate (DMAPP). The action of prenyltransferases then generates higher-order building blocks: geranyl diphosphate (GPP), farsenyl diphosphate (FPP), and geranylgeranyl diphosphate (GGPP), which are the precursors of monoterpenoids (C10), sesquiterpenoids (C15), and diterpenoids (C20), respectively. Condensation of these building blocks gives rise to the precursors of sterols (C30) and carotenoids (C40). The MEP/DOXP pathway is absent in higher animals and fungi, but in green plants the MEP/DOXP and mevalonate pathways co-exist in separate cellular compartments. The MEP/DOXP pathway, operating in the plastids, is responsible for the formation of essential oil monoterpenes and linalyl acetate, some sesquiterpenes, diterpenes, and carotenoids and phytol. The mevalonate pathway, operating in the cytosol, gives rise to triterpenes, sterols, and most sesquiterpenes.

C5 isoprenoid biosynthesis, mevalonate pathway (module M00095, partly present):
1) Acetyl-CoA <=> Acetoacetyl-CoA. 2 Acetyl-CoA <=> CoA + Acetoacetyl-CoA (R00238, EC 2.3.1.9). Catalysed by acetyl-CoA C-acetyltransferase: BgCN_0110.
2) Acetoacetyl-CoA + Acetyl-CoA => (S)-3-Hydroxy-3-methylglutaryl-CoA. (S)-3-Hydroxy-3-methylglutaryl-CoA + CoA <=> Acetyl-CoA + H2O + Acetoacetyl-CoA (R01978, EC 2.3.3.10). Catalysed by hydroxymethylglutaryl-CoA synthase: BgCN_0711.
3) (S)-3-Hydroxy-3-methylglutaryl-CoA => (R)-Mevalonate. Reaction R02082. No gene is listed for this step.
4) (R)-Mevalonate => (R)-5-Phosphomevalonate. ATP + (R)-Mevalonate <=> ADP + (R)-5-Phosphomevalonate (R02245, EC 2.7.1.36). Catalysed by mevalonate kinase: BgCN_0716.
5) (R)-5-Phosphomevalonate => (R)-5-Diphosphomevalonate. ATP + (R)-5-Phosphomevalonate <=> ADP + (R)-5-Diphosphomevalonate (R03245, EC 2.7.4.2). Catalysed by phosphomevalonate kinase: BgCN_0715.
6) (R)-5-Diphosphomevalonate => Isopentenyl diphosphate. ATP + (R)-5-Diphosphomevalonate <=> ADP + Orthophosphate + Isopentenyl diphosphate + CO2 (R01121, EC 4.1.1.33). Catalysed by diphosphomevalonate decarboxylase: BgCN_0714.
7) Isopentenyl diphosphate <=> Dimethylallyl diphosphate (R01123, EC 5.3.3.2). Catalysed by isopentenyl-diphosphate Delta-isomerase: BgCN_0712.

Further reactions:
  (S)-3-Hydroxy-3-methylglutaryl-CoA <=> (R)-Mevalonate. (R)-Mevalonate + CoA + 2 NAD+ <=> (S)-3-Hydroxy-3-methylglutaryl-CoA + 2 NADH + 2 H+ (R02081, EC 1.1.1.88). Catalysed by hydroxymethylglutaryl-CoA reductase: BgCN_0713.
  trans,trans-Farnesyl diphosphate => di-trans,poly-cis-Undecaprenyl diphosphate. trans,trans-Farnesyl diphosphate + 8 Isopentenyl diphosphate <=> di-trans,poly-cis-Undecaprenyl diphosphate + 8 Diphosphate (R06447, EC 2.5.1.31). Catalysed by undecaprenyl diphosphate synthase: BgCN_0121.
  trans,trans-Farnesyl diphosphate => all-trans-Octaprenyl diphosphate. trans,trans-Farnesyl diphosphate + 5 Isopentenyl diphosphate <=> all-trans-Octaprenyl diphosphate + 5 Diphosphate (R09248, EC 2.5.1.90). Catalysed by octaprenyl-diphosphate synthase: BgCN_0318.
